One subsystem of sbicolor_3.1.1 (samseaver/RNASeq_Enzyme_Abundance), a genome-scale metabolic model of an organism or community that the file does not name: 22 reactions and 17 genes.
The model file names no subsystems; reactions are grouped by the subsystem or pathway that their identifiers have in BiGG, VMH, KEGG or MetaCyc, so a group may be only a fragment of its pathway.

- ATP + Acetyl-CoA + H2CO3 => ADP + Phosphate + H+ + Malonyl-CoA in the stroma. Acetyl-CoA:carbon-dioxide ligase (ADP-forming) (EC 6.4.1.2), encoded by (Sobic.001G262400 or Sobic.008G114300 or Sobic.006G030100) and (Sobic.001G262400 or Sobic.008G114300 or Sobic.006G030100) and (Sobic.001G262400 or Sobic.008G114300 or Sobic.006G030100).
- H+ + Malonyl-CoA + ACP <=> CoA + Malonyl-acyl-carrierprotein- in the stroma. malonyl-ACP:[acyl-carrier-protein] transferase (EC 2.3.1.39, 2.3.1.85, 2.3.1.86), encoded by Sobic.001G403400.
- Octanoyl-ACP + Malonyl-acyl-carrierprotein- <=> CO2 + 3-oxodecanoyl-acp + ACP in the stroma. Octanoyl-[acyl-carrier protein]:malonyl-[acyl-carrier-protein] (EC 2.3.1.179, 2.3.1.180, 2.3.1.41), encoded by Sobic.010G073500.
- NADP + (R)-3-Hydroxydecanoyl-[acyl-carrier protein] <=> NADPH + H+ + 3-oxodecanoyl-acp in the stroma. (3R)-3-Hydroxydecanoyl-[acyl-carrier-protein]:NADP+ oxidoreductase (EC 1.1.1.100, 2.3.1.85, 2.3.1.86), encoded by Sobic.004G152800 or Sobic.006G043700.
- Dodecanoyl-ACP + Malonyl-acyl-carrierprotein- <=> CO2 + 3-oxotetradecanoyl-acp + ACP in the stroma. dodecanoyl-[acyl-carrier-protein]:malonyl-[acyl-carrier-protein] (EC 2.3.1.179, 2.3.1.180, 2.3.1.41), encoded by Sobic.010G073500.
- NADP + HMA <=> NADPH + 3-oxotetradecanoyl-acp in the stroma. (3R)-3-Hydroxytetradecanoyl-[acyl-carrier-protein]:NADP+ (EC 1.1.1.100, 2.3.1.85, 2.3.1.86), encoded by Sobic.004G152800 or Sobic.006G043700.
- Butyryl-ACP + Malonyl-acyl-carrierprotein- <=> CO2 + 3-Oxohexanoyl-[acp] + ACP in the stroma. butyryl-[acyl-carrier protein]:malonyl-[acyl-carrier-protein] (EC 2.3.1.179, 2.3.1.180, 2.3.1.41), encoded by Sobic.010G073500.
- NADP + D-3-Hydroxyhexanoyl-[acp] <=> NADPH + 3-Oxohexanoyl-[acp] in the stroma. (3R)-3-Hydroxyhexanoyl-[acyl-carrier-protein]:NADP+ oxidoreductase (EC 1.1.1.100, 2.3.1.85, 2.3.1.86), encoded by Sobic.004G152800 or Sobic.006G043700.
- Decanoyl-ACP + Malonyl-acyl-carrierprotein- <=> CO2 + 3-oxododecanoyl-acp + ACP in the stroma. Decanoyl-[acyl-carrier protein]:malonyl-[acyl-carrier-protein] (EC 2.3.1.179, 2.3.1.180, 2.3.1.41), encoded by Sobic.010G073500.
- NADP + D-3-Hydroxydodecanoyl-[acp] <=> NADPH + 3-oxododecanoyl-acp in the stroma. (3R)-3-Hydroxydodecanoyl-[acyl-carrier-protein]:NADP+ oxidoreductase (EC 1.1.1.100, 2.3.1.85, 2.3.1.86), encoded by Sobic.004G152800 or Sobic.006G043700.
- H+ + Hexanoyl-ACP + Malonyl-acyl-carrierprotein- <=> CO2 + 3-oxooctanoyl-acp + ACP in the stroma. hexanoyl-[acyl-carrier protein]:malonyl-[acyl-carrier-protein] (EC 2.3.1.179, 2.3.1.180, 2.3.1.41), encoded by Sobic.010G073500.
- H2O + Dodecanoyl-ACP <=> H+ + ddca + ACP in the stroma. Dodecanoyl-[acyl-carrier-protein] hydrolase (EC 3.1.2.14, 3.1.2.21), no gene assigned.
- H2O + Stearoyl-[acyl-carrier protein] <=> H+ + ocdca + ACP in the stroma. rxn11700 (EC 3.1.2.14), encoded by Sobic.010G180400 or Sobic.004G088100 or Sobic.010G033300.
- Acetyl-CoA + Malonyl-acyl-carrierprotein- <=> CoA + CO2 + Acetoacetyl-ACP in the stroma. beta-ketoacyl-ACP synthase (2) (EC 2.3.1.180), encoded by Sobic.006G237000.
- ATP + CoA + Palmitate => PPi + AMP + H+ + Palmitoyl-CoA in the stroma. Palmitate:CoA ligase (AMP-forming) (EC 6.2.1.3), encoded by Sobic.008G051300 or Sobic.005G054900.
- NAD + Dodecanoyl-ACP <=> NADH + 2 H+ + (2E)-Dodecenoyl-[acp] in the stroma. Dodecanoyl-[acyl-carrier protein]:malonyl-CoA (EC 1.3.1.9, 2.3.1.86), encoded by Sobic.007G112100 or Sobic.002G151000.
- D-3-Hydroxydodecanoyl-[acp] <=> H2O + (2E)-Dodecenoyl-[acp] in the stroma. (3R)-3-Hydroxybutanoyl-[acyl-carrier-protein] hydro-lyase (EC 2.3.1.85, 2.3.1.86, 4.2.1.58), encoded by Sobic.009G150900 or Sobic.007G079600.
- NAD + Octanoyl-ACP <=> NADH + H+ + (2E)-Octenoyl-[acp] in the stroma. Octanoyl-[acyl-carrier protein]:malonyl-CoA (EC 1.3.1.9, 2.3.1.86), encoded by Sobic.007G112100 or Sobic.002G151000.
- NAD + Hexanoyl-ACP <=> NADH + H+ + (2E)-Hexenoyl-[acp] in the stroma. Hexanoyl-[acyl-carrier protein]:malonyl-CoA (EC 1.3.1.9, 2.3.1.86), encoded by Sobic.007G112100 or Sobic.002G151000.
- D-3-Hydroxyhexanoyl-[acp] <=> H2O + (2E)-Hexenoyl-[acp] in the stroma. (3R)-3-Hydroxybutanoyl-[acyl-carrier-protein] hydro-lyase (EC 2.3.1.85, 2.3.1.86, 4.2.1.58), encoded by Sobic.009G150900 or Sobic.007G079600.
- HMA <=> H2O + (2E)-Tetradecenoyl-[acp] in the stroma. (3R)-3-Hydroxypalmitoyl-[acyl-carrier-protein] hydro-lyase (EC 2.3.1.85, 2.3.1.86, 4.2.1.59), encoded by Sobic.009G150900 or Sobic.007G079600.
- NADH + H+ + (2E)-Octadecenoyl-[acp] <=> NAD + Stearoyl-[acyl-carrier protein] in the stroma. rxn07579 (EC 1.3.1.-, 1.3.1.9), encoded by Sobic.007G112100 or Sobic.002G151000.

Subsystem: Fatty acid biosynthesis